caujManual5a (davinsaviro/21soilGEMs): Histidine metabolism
Organism: an organism or community that the file does not name
19 reactions and 28 genes.

1. 1-(5-phospho-D-ribosyl)-ATP:diphosphate phospho-alpha-D-ribosyl-transferase, EC 2.4.2.17
   Diphosphate + 1-(5-Phospho-D-ribosyl)-ATP <=> ATP + 5-Phospho-alpha-D-ribose 1-diphosphate  (cytoplasm)
   Genes: Cau_ji_chr_4244 or Cau_ji_chr_4246 or Cau_ji_chr_4245
   Note: Included by getKEGGModelForOrganism (using HMMs)

2. 4-imidazolone-5-propanoate amidohydrolase, EC 3.5.2.7
   H2O + 4-Imidazolone-5-propanoate <=> N-Formimino-L-glutamate  (cytoplasm)
   Genes: Cau_ji_chr_3228
   Note: Included by getKEGGModelForOrganism (using HMMs)

3. N-Formimino-L-glutamate iminohydrolase, EC 3.5.3.13
   H2O + N-Formimino-L-glutamate <=> Ammonia + N-Formyl-L-glutamate  (cytoplasm)
   Genes: Cau_ji_chr_3227
   Note: Included by getKEGGModelForOrganism (using HMMs)

4. N-Formyl-L-glutamate amidohydrolase, EC 3.5.1.68
   H2O + N-Formyl-L-glutamate <=> L-Glutamate + Formate  (cytoplasm)
   Genes: Cau_ji_chr_3230
   Note: Included by getKEGGModelForOrganism (using HMMs)

5. 5-Amino-2-oxopentanoate:2-oxoglutarate aminotransferase, EC 2.6.1.9
   2-Oxoglutarate + L-Histidinol phosphate <=> L-Glutamate + 3-(Imidazol-4-yl)-2-oxopropyl phosphate  (cytoplasm)
   Genes: Cau_ji_chr_1550 or Cau_ji_chr_1097
   Note: Included by getKEGGModelForOrganism (using HMMs)

6. 5-[(5-phospho-1-deoxy-D-ribulos-1-ylamino)methylideneamino]-1-(5-phospho-beta-D-ribosyl)imidazole-4-carboxamide D-erythro-1-(imidazol-4-yl)glycerol 3-phosphate-lyase (L-glutamine-hydrolysing; 5-amino-1-(5-phospho-beta-D-ribosyl)imidazole-4-carboxamide-forming), EC 4.3.2.10
   L-Glutamine + N-(5'-Phospho-D-1'-ribulosylformimino)-5-amino-1-(5''-phospho-D-ribosyl)-4-imidazolecarboxamide <=> L-Glutamate + D-erythro-1-(Imidazol-4-yl)glycerol 3-phosphate + 1-(5'-Phosphoribosyl)-5-amino-4-imidazolecarboxamide  (cytoplasm)
   Genes: Cau_ji_chr_4604 or Cau_ji_chr_4606
   Note: Included by getKEGGModelForOrganism (using HMMs)

7. D-erythro-1-(Imidazol-4-yl)glycerol 3-phosphate hydro-lyase, EC 4.2.1.19
   D-erythro-1-(Imidazol-4-yl)glycerol 3-phosphate <=> H2O + 3-(Imidazol-4-yl)-2-oxopropyl phosphate  (cytoplasm)
   Genes: Cau_ji_chr_4607
   Note: Included by getKEGGModelForOrganism (using HMMs)

8. 4,5-Dihydro-4-oxo-5-imidazolepropanoate hydro-lyase, EC 4.2.1.49
   4-Imidazolone-5-propanoate <=> H2O + Urocanate  (cytoplasm)
   Genes: Cau_ji_chr_3231
   Note: Included by getKEGGModelForOrganism (using HMMs)

9. L-histidine ammonia-lyase (urocanate-forming), EC 4.3.1.3
   L-Histidine <=> Ammonia + Urocanate  (cytoplasm)
   Genes: Cau_ji_chr_3229
   Note: Included by getKEGGModelForOrganism (using HMMs)

10. L-histidinol-phosphate phosphohydrolase, EC 3.1.3.15
   H2O + L-Histidinol phosphate <=> Orthophosphate + L-Histidinol  (cytoplasm)
   Genes: Cau_ji_chr_0375 or Cau_ji_chr_4607 or Cau_ji_chr_3764 or Cau_ji_chr_1626
   Note: Included by getKEGGModelForOrganism (using HMMs)

11. L-Histidinol:NAD+ oxidoreductase, EC 1.1.1.23
   NAD+ + L-Histidinol <=> NADH + H+ + L-Histidinal  (cytoplasm)
   Genes: Cau_ji_chr_1215
   Note: Included by getKEGGModelForOrganism (using HMMs)

12. L-histidinal:NAD+ oxidoreductase, EC 1.1.1.23
   H2O + NAD+ + L-Histidinal <=> NADH + H+ + L-Histidine  (cytoplasm)
   Genes: Cau_ji_chr_1215
   Note: Included by getKEGGModelForOrganism (using HMMs)

13. S-adenosyl-L-methionine:L-histidine Nalpha-methyltransferase, EC 2.1.1.44
   3 S-Adenosyl-L-methionine + H+ + L-Histidine <=> 3 S-Adenosyl-L-homocysteine + Hercynine  (cytoplasm)
   Genes: Cau_ji_chr_2932
   Note: Included by getKEGGModelForOrganism (using HMMs)

14. hercynine,gamma-L-glutamyl-L-cysteine:oxygen oxidoreductase [gamma-L-glutamyl-S-(hercyn-2-yl)-L-cysteine S-oxide-forming], EC 1.14.99.50
   Oxygen + gamma-L-Glutamyl-L-cysteine + Hercynine <=> H2O + gamma-L-Glutamyl-S-(hercyn-2-yl)-L-cysteine S-oxide  (cytoplasm)
   Genes: Cau_ji_chr_2932
   Note: Included by getKEGGModelForOrganism (using HMMs)

15. Phosphoribosyl-ATP pyrophosphohydrolase, EC 3.6.1.31
   H2O + 1-(5-Phospho-D-ribosyl)-ATP <=> Diphosphate + Phosphoribosyl-AMP  (cytoplasm)
   Genes: Cau_ji_chr_1215
   Note: Included by getKEGGModelForOrganism (using HMMs)

16. 1-(5-phospho-D-ribosyl)-AMP 1,6-hydrolase, EC 3.5.4.19
   H2O + Phosphoribosyl-AMP <=> 5-(5-Phospho-D-ribosylaminoformimino)-1-(5-phosphoribosyl)-imidazole-4-carboxamide  (cytoplasm)
   Genes: Cau_ji_chr_1215 or Cau_ji_chr_4057
   Note: Included by getKEGGModelForOrganism (using HMMs)

17. N-(5'-phospho-D-ribosylformimino)-5-amino-1- (5''-phospho-D-ribosyl)-4-imidazolecarboxamide ketol-isomerase;, EC 5.3.1.16
   5-(5-Phospho-D-ribosylaminoformimino)-1-(5-phosphoribosyl)-imidazole-4-carboxamide <=> N-(5'-Phospho-D-1'-ribulosylformimino)-5-amino-1-(5''-phospho-D-ribosyl)-4-imidazolecarboxamide  (cytoplasm)
   Genes: Cau_ji_chr_4605
   Note: Included by getKEGGModelForOrganism (using HMMs)

18. Imidazole acetaldehyde:NAD+ oxidoreductase, EC 1.2.1.3
   H2O + NAD+ + Imidazole-4-acetaldehyde <=> NADH + H+ + Imidazole-4-acetate  (cytoplasm)
   Genes: Cau_ji_chr_0486 or Cau_ji_chr_0845 or Cau_ji_chr_0846 or Cau_ji_pla_0425
   Note: Included by getKEGGModelForOrganism (using HMMs)

19. N-methylhistamine:oxygen oxidoreductase (deaminating), EC 1.4.3.4, 1.4.3.22
   H2O + Oxygen + N-Methylhistamine <=> Ammonia + Hydrogen peroxide + Methylimidazole acetaldehyde  (cytoplasm)
   Genes: Cau_ji_chr_3158 or Cau_ji_chr_0227 or Cau_ji_chr_2627 or Cau_ji_chr_4149
   Note: Included by getKEGGModelForOrganism (using HMMs)

Genes: Cau_ji_chr_3230, Cau_ji_chr_4244, Cau_ji_chr_4246, Cau_ji_chr_4245, Cau_ji_chr_1215, Cau_ji_chr_3229, Cau_ji_chr_2932, Cau_ji_chr_3227, Cau_ji_chr_3228, Cau_ji_chr_3231, Cau_ji_chr_0375, Cau_ji_chr_4607, Cau_ji_chr_3764, Cau_ji_chr_1626, Cau_ji_chr_1550, Cau_ji_chr_1097, Cau_ji_chr_4057, Cau_ji_chr_0486, Cau_ji_chr_0845, Cau_ji_chr_0846, Cau_ji_pla_0425, Cau_ji_chr_4604, Cau_ji_chr_4606, Cau_ji_chr_4605, Cau_ji_chr_3158, Cau_ji_chr_0227, Cau_ji_chr_2627, Cau_ji_chr_4149